Glycerophospholipid metabolism in Escherichia coli 2875150 (part 2 of 2)
Subsystem of AGORA2 Escherichia coli 2875150, a genome-scale metabolic model of Escherichia coli 2875150, version 2.01. It holds 206 reactions and 71 genes.

reaction | equation | compartment | EC | gene rule | PMID
anteisoheptadecanoyl-phosphatidylserine decarboxylase | proton + Phosphatidylserine (14-methyl-hexadecanoyl, anteiso-C17) => Carbon dioxide + Phosphatidylethanolamine (14-methyl-hexadecanoyl, anteiso-C17) | cytosol | 4.1.1.65 | EC2875150_RS01510 | -
isotetradecanoyl-glycerol-3-phosphate O-acyltransferase | Glycerol 3-phosphate + proton + fa1coa,Iso-C14:0 CoA Isotetradecanoyl-CoA => 1-isotetradecanoyl-sn-glycerol 3-phosphate (12-methyl-tridecanoyl, iso-C14) + Coenzyme A | cytosol | 2.3.1.15 | (WP_001272796.1 or EC2875150_RS02090) or (EC2875150_RS16890 and EC2875150_RS06640) | -
isotetradecanoyl-1-acylglycerol-3-phosphate O-acyltransferase | 1-isotetradecanoyl-sn-glycerol 3-phosphate (12-methyl-tridecanoyl, iso-C14) + fa1coa,Iso-C14:0 CoA Isotetradecanoyl-CoA => Coenzyme A + proton + 1,2-diisotetradecanoyl-sn-glycerol 3-phosphate (12-methyl-tridecanoyl, iso-C14) | cytosol | 2.3.1.51 | EC2875150_RS06840 or WP_000965722.1 | -
isotetradecanoyl-phosphatidate cytidylyltransferase | CTP + proton + 1,2-diisotetradecanoyl-sn-glycerol 3-phosphate (12-methyl-tridecanoyl, iso-C14) => CDP-1,2-diisotetradecanoylglycerol (12-methyl-tridecanoyl, iso-C14) + Diphosphate | cytosol | 2.7.7.41 | EC2875150_RS14725 or EC2875150_RS21460 or WP_001511423.1 | -
isotetradecanoyl-CDPdiacylglycerolsn-glycerol-3-phosphate 3-phosphatidyltransferase | CDP-1,2-diisotetradecanoylglycerol (12-methyl-tridecanoyl, iso-C14) + Glycerol 3-phosphate => CMP + proton + Phosphatidylglycerophosphate (12-methyltridecanoyl, iso-C14) | cytosol | 2.7.8.5 | EC2875150_RS12345 or EC2875150_RS14730 or WP_001160187.1 | -
isotetradecanoyl-Phosphatidylglycerophosphate phosphohydrolase | Water + Phosphatidylglycerophosphate (12-methyltridecanoyl, iso-C14) => Phosphatidylglycerol (12-methyltridecanoyl, iso-C14) + hydrogenphosphate | cytosol | 3.1.3.27 | (EC2875150_RS20375 or WP_000154044.1) or (EC2875150_RS15515 or WP_001256538.1) | -
isotetradecanoyl-CDPdiacylglycerol-serine O-phosphatidyltransferase | CDP-1,2-diisotetradecanoylglycerol (12-methyl-tridecanoyl, iso-C14) + L-serine => CMP + proton + Phosphatidylserine (12-methyl-tridecanoyl, iso-C14) | cytosol | 2.7.8.8 | EC2875150_RS09145 | -
isotetradecanoyl-phosphatidylserine decarboxylase | proton + Phosphatidylserine (12-methyl-tridecanoyl, iso-C14) => Carbon dioxide + Phosphatidylethanolamine (12-methyl-tridecanoyl, iso-C14) | cytosol | 4.1.1.65 | EC2875150_RS01510 | -
isopentadecanoyl-glycerol-3-phosphate O-acyltransferase | Glycerol 3-phosphate + proton + fa3coa,Iso-C15:0 CoA Isopentadecanoyl-CoA => 1-isopentadecanoyl-sn-glycerol 3-phosphate (13-methyl-tetradecanoyl, iso-C15) + Coenzyme A | cytosol | 2.3.1.15 | (WP_001272796.1 or EC2875150_RS02090) or (EC2875150_RS16890 and EC2875150_RS06640) | -
isopentadecanoyl-1-acylglycerol-3-phosphate O-acyltransferase | 1-isopentadecanoyl-sn-glycerol 3-phosphate (13-methyl-tetradecanoyl, iso-C15) + fa3coa,Iso-C15:0 CoA Isopentadecanoyl-CoA => Coenzyme A + proton + 1,2-diisopentadecanoyl-sn-glycerol 3-phosphate (13-methyl-tetradecanoyl, iso-C15) | cytosol | 2.3.1.51 | EC2875150_RS06840 or WP_000965722.1 | -
isopentadecanoyl-phosphatidate cytidylyltransferase | CTP + proton + 1,2-diisopentadecanoyl-sn-glycerol 3-phosphate (13-methyl-tetradecanoyl, iso-C15) => CDP-1,2-diisopentadecanoylglycerol (13-methyl-tetradecanoyl, iso-C15) + Diphosphate | cytosol | 2.7.7.41 | WP_001511423.1 or EC2875150_RS21460 or EC2875150_RS14725 | -
isopentadecanoyl-CDPdiacylglycerolsn-glycerol-3-phosphate 3-phosphatidyltransferase | CDP-1,2-diisopentadecanoylglycerol (13-methyl-tetradecanoyl, iso-C15) + Glycerol 3-phosphate => CMP + proton + Phosphatidylglycerophosphate (13-methyltetradecanoyl, iso-C15) | cytosol | 2.7.8.5 | EC2875150_RS12345 or WP_001160187.1 or EC2875150_RS14730 | -
isopentadecanoyl-Phosphatidylglycerophosphate phosphohydrolase | Water + Phosphatidylglycerophosphate (13-methyltetradecanoyl, iso-C15) => Phosphatidylglycerol (13-methyltetradecanoyl, iso-C15) + hydrogenphosphate | cytosol | 3.1.3.27 | (WP_000154044.1 or EC2875150_RS20375) or (EC2875150_RS15515 or WP_001256538.1) | -
isopentadecanoyl-CDPdiacylglycerol-serine O-phosphatidyltransferase | CDP-1,2-diisopentadecanoylglycerol (13-methyl-tetradecanoyl, iso-C15) + L-serine => CMP + proton + Phosphatidylserine (13-methyl-tetradecanoyl, iso-C15) | cytosol | 2.7.8.8 | EC2875150_RS09145 | -
isopentadecanoyl-phosphatidylserine decarboxylase | proton + Phosphatidylserine (13-methyl-tetradecanoyl, iso-C15) => Carbon dioxide + Phosphatidylethanolamine (13-methyl-tetradecanoyl, iso-C15) | cytosol | 4.1.1.65 | EC2875150_RS01510 | -
isohexadecanoyl-glycerol-3-phosphate O-acyltransferase | Glycerol 3-phosphate + proton + fa6coa,Iso-C16:0 CoA Isohexadecanoyl-CoA => 1-isohexadecanoyl-sn-glycerol 3-phosphate (14-methyl-pentadecanoyl, iso-C16) + Coenzyme A | cytosol | 2.3.1.15 | (WP_001272796.1 or EC2875150_RS02090) or (EC2875150_RS16890 and EC2875150_RS06640) | -
isohexadecanoyl-1-acylglycerol-3-phosphate O-acyltransferase | 1-isohexadecanoyl-sn-glycerol 3-phosphate (14-methyl-pentadecanoyl, iso-C16) + fa6coa,Iso-C16:0 CoA Isohexadecanoyl-CoA => Coenzyme A + proton + 1,2-diisohexadecanoyl-sn-glycerol 3-phosphate (14-methyl-pentadecanoyl, iso-C16) | cytosol | 2.3.1.51 | WP_000965722.1 or EC2875150_RS06840 | -
isohexadecanoyl-phosphatidate cytidylyltransferase | CTP + proton + 1,2-diisohexadecanoyl-sn-glycerol 3-phosphate (14-methyl-pentadecanoyl, iso-C16) => CDP-1,2-diisohexadecanoylglycerol (14-methyl-pentadecanoyl, iso-C16) + Diphosphate | cytosol | 2.7.7.41 | WP_001511423.1 or EC2875150_RS21460 or EC2875150_RS14725 | -
isohexadecanoyl-CDPdiacylglycerolsn-glycerol-3-phosphate 3-phosphatidyltransferase | CDP-1,2-diisohexadecanoylglycerol (14-methyl-pentadecanoyl, iso-C16) + Glycerol 3-phosphate => CMP + proton + Phosphatidylglycerophosphate (14-methylpentadecanoyl, iso-C16) | cytosol | 2.7.8.5 | WP_001160187.1 or EC2875150_RS14730 or EC2875150_RS12345 | -
isohexadecanoyl-Phosphatidylglycerophosphate phosphohydrolase | Water + Phosphatidylglycerophosphate (14-methylpentadecanoyl, iso-C16) => Phosphatidylglycerol (14-methylpentadecanoyl, iso-C16) + hydrogenphosphate | cytosol | 3.1.3.27 | (WP_000154044.1 or EC2875150_RS20375) or (WP_001256538.1 or EC2875150_RS15515) | -
isohexadecanoyl-CDPdiacylglycerol-serine O-phosphatidyltransferase | CDP-1,2-diisohexadecanoylglycerol (14-methyl-pentadecanoyl, iso-C16) + L-serine => CMP + proton + Phosphatidylserine (14-methyl-pentadecanoyl, iso-C16) | cytosol | 2.7.8.8 | EC2875150_RS09145 | -
isohexadecanoyl-phosphatidylserine decarboxylase | proton + Phosphatidylserine (14-methyl-pentadecanoyl, iso-C16) => Carbon dioxide + Phosphatidylethanolamine (14-methyl-pentadecanoyl, iso-C16) | cytosol | 4.1.1.65 | EC2875150_RS01510 | -
isoheptadecanoyl-glycerol-3-phosphate O-acyltransferase | Glycerol 3-phosphate + fa11coa, Iso-C17:0 CoA Isoheptadecanoyl-CoA => 1-isoheptadecanoyl-sn-glycerol 3-phosphate (15-methyl-hexadecanoyl, iso-C17) + Coenzyme A | cytosol | 2.3.1.15 | (EC2875150_RS02090 or WP_001272796.1) or (EC2875150_RS06640 and EC2875150_RS16890) | -
isoheptadecanoyl-1-acylglycerol-3-phosphate O-acyltransferase | 1-isoheptadecanoyl-sn-glycerol 3-phosphate (15-methyl-hexadecanoyl, iso-C17) + fa11coa, Iso-C17:0 CoA Isoheptadecanoyl-CoA => Coenzyme A + 1,2-diisoheptadecanoyl-sn-glycerol 3-phosphate (15-methyl-hexadecanoyl, iso-C17) | cytosol | 2.3.1.51 | EC2875150_RS06840 or WP_000965722.1 | -
isoheptadecanoyl-phosphatidate cytidylyltransferase | CTP + proton + 1,2-diisoheptadecanoyl-sn-glycerol 3-phosphate (15-methyl-hexadecanoyl, iso-C17) => CDP-1,2-diisoheptadecanoylglycerol (15-methyl-hexadecanoyl, iso-C17) + Diphosphate | cytosol | 2.7.7.41 | EC2875150_RS21460 or WP_001511423.1 or EC2875150_RS14725 | -
isoheptadecanoyl-CDPdiacylglycerolsn-glycerol-3-phosphate 3-phosphatidyltransferase | CDP-1,2-diisoheptadecanoylglycerol (15-methyl-hexadecanoyl, iso-C17) + Glycerol 3-phosphate => CMP + proton + Phosphatidylglycerophosphate (15-methyl-hexadecanoyl, iso-C17) | cytosol | 2.7.8.5 | EC2875150_RS12345 or EC2875150_RS14730 or WP_001160187.1 | -
isoheptadecanoyl-Phosphatidylglycerophosphate phosphohydrolase | Water + Phosphatidylglycerophosphate (15-methyl-hexadecanoyl, iso-C17) => Phosphatidylglycerol (15-methyl-hexadecanoyl, iso-C17) + hydrogenphosphate | cytosol | 3.1.3.27 | (WP_000154044.1 or EC2875150_RS20375) or (EC2875150_RS15515 or WP_001256538.1) | -
isoheptadecanoyl-CDPdiacylglycerol-serine O-phosphatidyltransferase | CDP-1,2-diisoheptadecanoylglycerol (15-methyl-hexadecanoyl, iso-C17) + L-serine => CMP + proton + Phosphatidylserine (15-methyl-hexadecanoyl, iso-C17) | cytosol | 2.7.8.8 | EC2875150_RS09145 | -
isoheptadecanoyl-phosphatidylserine decarboxylase | proton + Phosphatidylserine (15-methyl-hexadecanoyl, iso-C17) => Carbon dioxide + Phosphatidylethanolamine (15-methyl-hexadecanoyl, iso-C17) | cytosol | 4.1.1.65 | EC2875150_RS01510 | -
Glycerol-3-Phosphate Dehydrogenase (NAD) | Glycerol 3-phosphate + Nicotinamide adenine dinucleotide <=> Dihydroxyacetone phosphate + proton + Nicotinamide adenine dinucleotide - reduced | cytosol | 1.1.1.94 | EC2875150_RS04275 or EC2875150_RS04275 | -
Alkaline Phosphatase | Dihydroxyacetone phosphate + Water => glycerone + hydrogenphosphate | cytosol | 3.1.3.1 | (WP_032269124.1 or EC2875150_RS20540) or (WP_000114276.1 or WP_000985541.1) | -
Acyl-CoA:glycerone-phosphate O-acyltransferase | Acyl coenzyme A + Dihydroxyacetone phosphate <=> 1-acylglycerone 3-phosphate(2-) + Coenzyme A + proton | cytosol | - | EC2875150_RS02240 or WP_001122777.1 | -
glycerol-3-phosphate dehydrogenase (NADP) | Glycerol 3-phosphate + Nicotinamide adenine dinucleotide phosphate => Dihydroxyacetone phosphate + proton + Nicotinamide adenine dinucleotide phosphate - reduced | cytosol | 1.1.1.94 | EC2875150_RS04275 or EC2875150_RS04275 | -
glycerol-3-phosphate dehydrogenase (ubiquinone-8) | Glycerol 3-phosphate + Ubiquinone-8 => Dihydroxyacetone phosphate + Ubiquinol-8 | cytosol | 1.1.99.5 | WP_001401234.1 | -
glycerol-3-phosphate dehydrogenase (menaquinone-8) | Glycerol 3-phosphate + Menaquinone 8 => Dihydroxyacetone phosphate + Menaquinol 8 | cytosol | 1.1.99.5 | EC2875150_RS05180 or ((WP_000857257.1 or EC2875150_RS10745) and (WP_001405459.1 or EC2875150_RS10740)) | -
glycerol-3-phosphate dehydrogenase (demethylmenaquinone-8) | 2-Demethylmenaquinone 8 + Glycerol 3-phosphate => 2-Demethylmenaquinol 8 + Dihydroxyacetone phosphate | cytosol | 1.1.99.5 | EC2875150_RS05180 or ((EC2875150_RS10745 or WP_000857257.1) and (EC2875150_RS10740 or WP_001405459.1)) | -
glycerol 3 phosphate dehydrogenase FAD irreversible | Flavin adenine dinucleotide oxidized + Glycerol 3-phosphate => Dihydroxyacetone phosphate + Flavin adenine dinucleotide reduced | cytosol | - | (EC2875150_RS10740 or WP_001405459.1) or EC2875150_RS05180 or (WP_000857257.1 or EC2875150_RS10745) or WP_001401234.1 | -
Glycerophosphodiester glycerophosphohydrolase | Glycerophosphodiester + Water <=> Glycerol 3-phosphate + proton + alcohol | cytosol | - | WP_001405457.1 | -
Phosphatidylserine syntase (n-C14:0) | CDP-1,2-ditetradecanoylglycerol + L-serine => CMP + proton + phosphatidylserine (ditetradecanoyl, n-C14:0) | cytosol | 2.7.8.8 | EC2875150_RS09145 | -
Phosphatidylserine decarboxylase (n-C14:0) | proton + phosphatidylserine (ditetradecanoyl, n-C14:0) => Carbon dioxide + phosphatidylethanolamine (ditetradecanoyl, n-C14:0) | cytosol | 4.1.1.65 | EC2875150_RS01510 | -
N-Acyl-L-amino-acid amidohydrolase | N-Acyl-L-amino acid + Water <=> R total + proton + L-2-Amino acid | cytosol | - | WP_001405562.1 | -
6-carboxyhexanoate-CoA ligase | ATP + Coenzyme A + Pimelate => AMP + Pimeloyl-CoA + Diphosphate | cytosol | 6.2.1.14 | - | -
diacylglycerol kinase (n-C12:0) | 1,2-Diacyl-sn-glycerol (didodecanoyl, n-C12:0) + ATP => ADP + proton + 1,2-didodecanoyl-sn-glycerol 3-phosphate | cytosol | 2.7.1.107 | EC2875150_RS02085 or WP_000002907.1 | -
diacylglycerol kinase (n-C14:0) | 1,2-Diacyl-sn-glycerol (ditetradecanoyl, n-C14:0) + ATP => ADP + proton + 1,2-ditetradecanoyl-sn-glycerol 3-phosphate | cytosol | 2.7.1.107 | EC2875150_RS02085 or WP_000002907.1 | -
diacylglycerol kinase (n-C14:1) | 1,2-Diacyl-sn-glycerol (ditetradec-7-enoyl, n-C14:1) + ATP => ADP + proton + 1,2-ditetradec-7-enoyl-sn-glycerol 3-phosphate | cytosol | 2.7.1.107 | EC2875150_RS02085 or WP_000002907.1 | -
diacylglycerol kinase (n-C16:0) | 1,2-Diacyl-sn-glycerol (dihexadecanoyl, n-C16:0) + ATP => ADP + proton + 1,2-dihexadecanoyl-sn-glycerol 3-phosphate | cytosol | 2.7.1.107 | WP_000002907.1 or EC2875150_RS02085 | -
diacylglycerol kinase (n-C16:1) | 1,2-Diacyl-sn-glycerol (dihexadec-9-enoyl, n-C16:1) + ATP => ADP + proton + 1,2-dihexadec-9-enoyl-sn-glycerol 3-phosphate | cytosol | 2.7.1.107 | EC2875150_RS02085 or WP_000002907.1 | -
diacylglycerol kinase (n-C18:0) | 1,2-Diacyl-sn-glycerol (dioctadecanoyl, n-C18:0) + ATP => ADP + proton + 1,2-dioctadecanoyl-sn-glycerol 3-phosphate | cytosol | 2.7.1.107 | WP_000002907.1 or EC2875150_RS02085 | -
diacylglycerol kinase (n-C18:1) | 1,2-Diacyl-sn-glycerol (dioctadec-11-enoyl, n-C18:1) + ATP => ADP + proton + 1,2-dioctadec-11-enoyl-sn-glycerol 3-phosphate | cytosol | 2.7.1.107 | EC2875150_RS02085 or WP_000002907.1 | -
Ethanolamine-Phosphate Cytidylyltransferase | (2-Aminoethyl)phosphonate + CTP + proton => CMP-2-aminoethylphosphonate + Diphosphate | cytosol | 2.7.7.14 | EC2875150_RS19375 | -
Glycerol 1,2-cyclic phosphate 2-glycerophosphohydrolase | Glycerol 1,2-cyclic phosphate + Water <=> DL-Glyceryl 1-phosphate | cytosol | - | WP_001405457.1 | -
Glycerophosphodiester Phosphodiesterase (Glycerophosphocholine) | sn-Glycero-3-phosphocholine + Water => Choline + Glycerol 3-phosphate + proton | cytosol | 3.1.4.2, 3.1.4.46 | (WP_000073599.1 or EC2875150_RS05070) or EC2875150_RS10755 or WP_001405457.1 | -
Choline dehydrogenase (NADP) | Choline + Nicotinamide adenine dinucleotide phosphate <=> betaine aldehyde + proton + Nicotinamide adenine dinucleotide phosphate - reduced | cytosol | - | WP_000855625.1 or WP_001058802.1 or EC2875150_RS00975 or EC2875150_RS14580 or EC2875150_RS20840 or EC2875150_RS15915 | -
Phosphatidylcholine:Sterol O-Acyltransferase | cholesterol + Phosphatidylcholine => lysophosphatidylcholine + cholesterol ester | cytosol | 2.3.1.43 | WP_000118826.1 or WP_000524970.1 or EC2875150_RS18450 | -
Lysolecithin 2,3-acylmutase | 2-Acyl-Sn-Glycero-3-Phosphocholine <=> lysophosphatidylcholine | cytosol | - | WP_000071134.1 or EC2875150_RS06065 | -
anteisoheptadecanoyl-Diacylglycerol kinase | 1,2-Dianteisoheptadecanoyl-sn-glycerol + ATP => ADP + proton + 1,2-dianteisoheptadecanoyl-sn-glycerol 3-phosphate (14-methyl-hexadecanoyl, anteiso-C17) | cytosol | 2.7.1.107 | EC2875150_RS02085 or WP_000002907.1 | -
anteisopentadecanoyl-Diacylglycerol kinase | 1,2-Dianteisopentadecanoyl-sn-glycerol + ATP => ADP + proton + 1,2-dianteisopentadecanoyl-sn-glycerol 3-phosphate (12-methyl-tetradecanoyl, anteiso-C15) | cytosol | 2.7.1.107 | WP_000002907.1 or EC2875150_RS02085 | -
isoheptadecanoyl-Diacylglycerol kinase | 1,2-Diisoheptadecanoyl-sn-glycerol + ATP => ADP + proton + 1,2-diisoheptadecanoyl-sn-glycerol 3-phosphate (15-methyl-hexadecanoyl, iso-C17) | cytosol | 2.7.1.107 | EC2875150_RS02085 or WP_000002907.1 | -
isohexadecanoyl-Diacylglycerol kinase | 1,2-Diisohexadecanoyl-sn-glycerol + ATP => ADP + proton + 1,2-diisohexadecanoyl-sn-glycerol 3-phosphate (14-methyl-pentadecanoyl, iso-C16) | cytosol | 2.7.1.107 | WP_000002907.1 or EC2875150_RS02085 | -
isopentadecanoyl-Diacylglycerol kinase | 1,2-Diisopentadecanoyl-sn-glycerol + ATP => ADP + proton + 1,2-diisopentadecanoyl-sn-glycerol 3-phosphate (13-methyl-tetradecanoyl, iso-C15) | cytosol | 2.7.1.107 | WP_000002907.1 or EC2875150_RS02085 | -
isotetradecanoyl-Diacylglycerol kinase | 1,2-Diisotetradecanoyl-sn-glycerol + ATP => ADP + proton + 1,2-diisotetradecanoyl-sn-glycerol 3-phosphate (12-methyl-tridecanoyl, iso-C14) | cytosol | 2.7.1.107 | EC2875150_RS02085 or WP_000002907.1 | -
Lysophospholipase L1 (2-acylglycerophosphoethanolamine, n-C12:0) | 1-Acyl-sn-glycero-3-phosphoethanolamine (n-C12:0) + Water => laurate + sn-Glycero-3-phosphoethanolamine + proton | cytosol | 3.1.1.5 | EC2875150_RS03185 | -
Glycerophosphodiester phosphodiesterase (Glycerophosphoethanolamine) | sn-Glycero-3-phosphoethanolamine + Water => Ethanolamine + Glycerol 3-phosphate + proton | cytosol | 3.1.4.46 | (WP_000073599.1 or EC2875150_RS05070) or EC2875150_RS10755 or WP_001405457.1 | -
Lysophospholipase L1 (2-acylglycerophosphoethanolamine, n-C14:0) | 1-Acyl-sn-glycero-3-phosphoethanolamine (n-C14:0) + Water => sn-Glycero-3-phosphoethanolamine + proton + tetradecanoate (n-C14:0) | cytosol | 3.1.1.5 | EC2875150_RS03185 | -
Lysophospholipase L1 (2-acylglycerophosphoethanolamine, n-C14:1) | 1-Acyl-sn-glycero-3-phosphoethanolamine (n-C14:1) + Water => sn-Glycero-3-phosphoethanolamine + proton + tetradecenoate (n-C14:1) | cytosol | 3.1.1.5 | EC2875150_RS03185 | -
Lysophospholipase L1 (2-acylglycerophosphoethanolamine, n-C16:0) | 1-Acyl-sn-glycero-3-phosphoethanolamine (n-C16:0) + Water => sn-Glycero-3-phosphoethanolamine + proton + Hexadecanoate (n-C16:0) | cytosol | 3.1.1.5 | EC2875150_RS03185 | -
Lysophospholipase L1 (2-acylglycerophosphoethanolamine, n-C16:1) | 1-Acyl-sn-glycero-3-phosphoethanolamine (n-C16:1) + Water => sn-Glycero-3-phosphoethanolamine + proton + Hexadecenoate (n-C16:1) | cytosol | 3.1.1.5 | EC2875150_RS03185 | -
Lysophospholipase L1 (2-acylglycerophosphoethanolamine, n-C18:0) | 1-Acyl-sn-glycero-3-phosphoethanolamine (n-C18:0) + Water => sn-Glycero-3-phosphoethanolamine + proton + octadecanoate (n-C18:0) | cytosol | 3.1.1.5 | EC2875150_RS03185 | -
Lysophospholipase L1 (2-acylglycerophosphoethanolamine, n-C18:1) | 1-Acyl-sn-glycero-3-phosphoethanolamine (n-C18:1) + Water => sn-Glycero-3-phosphoethanolamine + proton + octadecenoate (n-C18:1) | cytosol | 3.1.1.5 | EC2875150_RS03185 | -
Lysophospholipase L1 (2-acylglycerophosphoglycerol, n-C12:0) | 1-Acyl-sn-glycero-3-phosphoglycerol (n-C12:0) + Water => laurate + Glycerophosphoglycerol + proton | cytosol | 3.1.1.5 | EC2875150_RS03185 | -
Glycerophosphodiester phosphodiesterase (Glycerophosphoglycerol) | Glycerophosphoglycerol + Water => Glycerol 3-phosphate + Glycerol + proton | cytosol | 3.1.4.46 | (WP_000073599.1 or EC2875150_RS05070) or EC2875150_RS10755 | -
Lysophospholipase L1 (2-acylglycerophosphoglycerol, n-C14:0) | 1-Acyl-sn-glycero-3-phosphoglycerol (n-C14:0) + Water => Glycerophosphoglycerol + proton + tetradecanoate (n-C14:0) | cytosol | 3.1.1.5 | EC2875150_RS03185 | -
Lysophospholipase L1 (2-acylglycerophosphoglycerol, n-C14:1) | 1-Acyl-sn-glycero-3-phosphoglycerol (n-C14:1) + Water => Glycerophosphoglycerol + proton + tetradecenoate (n-C14:1) | cytosol | 3.1.1.5 | EC2875150_RS03185 | -
Lysophospholipase L1 (2-acylglycerophosphoglycerol, n-C16:0) | 1-Acyl-sn-glycero-3-phosphoglycerol (n-C16:0) + Water => Glycerophosphoglycerol + proton + Hexadecanoate (n-C16:0) | cytosol | 3.1.1.5 | EC2875150_RS03185 | -
Lysophospholipase L1 (2-acylglycerophosphoglycerol, n-C16:1) | 1-Acyl-sn-glycero-3-phosphoglycerol (n-C16:1) + Water => Glycerophosphoglycerol + proton + Hexadecenoate (n-C16:1) | cytosol | 3.1.1.5 | EC2875150_RS03185 | -
Lysophospholipase L1 (2-acylglycerophosphoglycerol, n-C18:0) | 1-Acyl-sn-glycero-3-phosphoglycerol (n-C18:0) + Water => Glycerophosphoglycerol + proton + octadecanoate (n-C18:0) | cytosol | 3.1.1.5 | EC2875150_RS03185 | -
Lysophospholipase L1 (2-acylglycerophosphoglycerol, n-C18:1) | 1-Acyl-sn-glycero-3-phosphoglycerol (n-C18:1) + Water => Glycerophosphoglycerol + proton + octadecenoate (n-C18:1) | cytosol | 3.1.1.5 | EC2875150_RS03185 | -
Lysophospholipase L2 (2-acylglycerophosphotidate, n-C12:0) | 2-dodecanoyl-sn-glycerol 3-phosphate + Water => laurate + Glycerol 3-phosphate + 2 proton | cytosol | 3.1.1.5 | EC2875150_RS03185 | -
Lysophospholipase L2 (2-acylglycerophosphotidate, n-C14:0) | 2-tetradecanoyl-sn-glycerol 3-phosphate + Water => Glycerol 3-phosphate + 2 proton + tetradecanoate (n-C14:0) | cytosol | 3.1.1.5 | EC2875150_RS03185 | -
Lysophospholipase L2 (2-acylglycerophosphotidate, n-C14:1) | 2-tetradec-7-enoyl-sn-glycerol 3-phosphate + Water => Glycerol 3-phosphate + 2 proton + tetradecenoate (n-C14:1) | cytosol | 3.1.1.5 | EC2875150_RS03185 | -
Lysophospholipase L2 (2-acylglycerophosphotidate, n-C16:0) | 2-hexadecanoyl-sn-glycerol 3-phosphate + Water => Glycerol 3-phosphate + 2 proton + Hexadecanoate (n-C16:0) | cytosol | 3.1.1.5 | EC2875150_RS03185 | -
Lysophospholipase L2 (2-acylglycerophosphotidate, n-C16:1) | 2-hexadec-9-enoyl-sn-glycerol 3-phosphate + Water => Glycerol 3-phosphate + 2 proton + Hexadecenoate (n-C16:1) | cytosol | 3.1.1.5 | EC2875150_RS03185 | -
Lysophospholipase L2 (2-acylglycerophosphotidate, n-C18:0) | 2-octadecanoyl-sn-glycerol 3-phosphate + Water => Glycerol 3-phosphate + 2 proton + octadecanoate (n-C18:0) | cytosol | 3.1.1.5 | EC2875150_RS03185 | -
Lysophospholipase L2 (2-acylglycerophosphotidate, n-C18:1) | 2-octadec-11-enoyl-sn-glycerol 3-phosphate + Water => Glycerol 3-phosphate + 2 proton + octadecenoate (n-C18:1) | cytosol | 3.1.1.5 | EC2875150_RS03185 | -
Lysophospholipase L2 (2-acylglycerophosphoethanolamine, n-C12:0) | 2-Acyl-sn-glycero-3-phosphoethanolamine (n-C12:0) + Water => laurate + sn-Glycero-3-phosphoethanolamine + proton | cytosol | 3.1.1.5 | EC2875150_RS03185 | -
Lysophospholipase L2 (2-acylglycerophosphoethanolamine, n-C14:0) | 2-Acyl-sn-glycero-3-phosphoethanolamine (n-C14:0) + Water => sn-Glycero-3-phosphoethanolamine + proton + tetradecanoate (n-C14:0) | cytosol | 3.1.1.5 | EC2875150_RS03185 | -
Lysophospholipase L2 (2-acylglycerophosphoethanolamine, n-C14:1) | 2-Acyl-sn-glycero-3-phosphoethanolamine (n-C14:1) + Water => sn-Glycero-3-phosphoethanolamine + proton + tetradecenoate (n-C14:1) | cytosol | 3.1.1.5 | EC2875150_RS03185 | -
Lysophospholipase L2 (2-acylglycerophosphoethanolamine, n-C16:0) | 2-Acyl-sn-glycero-3-phosphoethanolamine (n-C16:0) + Water => sn-Glycero-3-phosphoethanolamine + proton + Hexadecanoate (n-C16:0) | cytosol | 3.1.1.5 | EC2875150_RS03185 | -
Lysophospholipase L2 (2-acylglycerophosphoethanolamine, n-C16:1) | 2-Acyl-sn-glycero-3-phosphoethanolamine (n-C16:1) + Water => sn-Glycero-3-phosphoethanolamine + proton + Hexadecenoate (n-C16:1) | cytosol | 3.1.1.5 | EC2875150_RS03185 | -
Lysophospholipase L2 (2-acylglycerophosphoethanolamine, n-C18:0) | 2-Acyl-sn-glycero-3-phosphoethanolamine (n-C18:0) + Water => sn-Glycero-3-phosphoethanolamine + proton + octadecanoate (n-C18:0) | cytosol | 3.1.1.5 | EC2875150_RS03185 | -
Lysophospholipase L2 (2-acylglycerophosphoethanolamine, n-C18:1) | 2-Acyl-sn-glycero-3-phosphoethanolamine (n-C18:1) + Water => sn-Glycero-3-phosphoethanolamine + proton + octadecenoate (n-C18:1) | cytosol | 3.1.1.5 | EC2875150_RS03185 | -
Lysophospholipase L2 (2-acylglycerophosphoglycerol, n-C12:0) | 2-Acyl-sn-glycero-3-phosphoglycerol (n-C12:0) + Water => laurate + Glycerophosphoglycerol + proton | cytosol | 3.1.1.5 | EC2875150_RS03185 | -
Lysophospholipase L2 (2-acylglycerophosphoglycerol, n-C14:0) | 2-Acyl-sn-glycero-3-phosphoglycerol (n-C14:0) + Water => Glycerophosphoglycerol + proton + tetradecanoate (n-C14:0) | cytosol | 3.1.1.5 | EC2875150_RS03185 | -
Lysophospholipase L2 (2-acylglycerophosphoglycerol, n-C14:1) | 2-Acyl-sn-glycero-3-phosphoglycerol (n-C14:1) + Water => Glycerophosphoglycerol + proton + tetradecenoate (n-C14:1) | cytosol | 3.1.1.5 | EC2875150_RS03185 | -
Lysophospholipase L2 (2-acylglycerophosphoglycerol, n-C16:0) | 2-Acyl-sn-glycero-3-phosphoglycerol (n-C16:0) + Water => Glycerophosphoglycerol + proton + Hexadecanoate (n-C16:0) | cytosol | 3.1.1.5 | EC2875150_RS03185 | -
Lysophospholipase L2 (2-acylglycerophosphoglycerol, n-C16:1) | 2-Acyl-sn-glycero-3-phosphoglycerol (n-C16:1) + Water => Glycerophosphoglycerol + proton + Hexadecenoate (n-C16:1) | cytosol | 3.1.1.5 | EC2875150_RS03185 | -
Lysophospholipase L2 (2-acylglycerophosphoglycerol, n-C18:0) | 2-Acyl-sn-glycero-3-phosphoglycerol (n-C18:0) + Water => Glycerophosphoglycerol + proton + octadecanoate (n-C18:0) | cytosol | 3.1.1.5 | EC2875150_RS03185 | -
Lysophospholipase L2 (2-acylglycerophosphoglycerol, n-C18:1) | 2-Acyl-sn-glycero-3-phosphoglycerol (n-C18:1) + Water => Glycerophosphoglycerol + proton + octadecenoate (n-C18:1) | cytosol | 3.1.1.5 | EC2875150_RS03185 | -
Serine-phosphoethanolamine ethanolaminephosphohydrolase | Water + Serine phosphoethanolamine <=> O-phosphonatoethanaminium(1-) + proton + L-serine | cytosol | - | EC2875150_RS06780 | -
Phosphoethanolamine Cytidyltransferase | CTP + O-phosphonatoethanaminium(1-) + proton => CDP-ethanolamine(1-) + Diphosphate | cytosol | 2.7.7.14 | EC2875150_RS19375 | -
Alkyl Acylglycerol Phosphoethanolamine Transferase | 1-alkyl 2-acylglycerol + CDP-ethanolamine(1-) + proton => 1-alkyl 2-acylglycerol 3-phosphoethanolamine + CMP + Water | cytosol | - | EC2875150_RS21875 or WP_000964131.1 | -
S-Adenosyl-L-Methionine:Ethanolamine-Phosphate N-Methyltransferase | S-Adenosyl-L-methionine + O-phosphonatoethanaminium(1-) <=> N-methylethanolaminium phosphate(1-) + S-Adenosyl-L-homocysteine + proton | cytosol | 2.1.1.103 | WP_001406312.1 | -
CTP:N-methylethanolamine-phosphate cytidylyltransferase | N-methylethanolaminium phosphate(1-) + CTP + proton <=> CDP-N-methylethanolamine + Diphosphate | cytosol | - | EC2875150_RS08485 or WP_000246138.1 | -